# Glycine, serine and threonine metabolism - Salmonella enterica subsp. enterica serovar Typhimurium D23580
KEGG pathway sev00260
Organism: Salmonella enterica subsp. enterica serovar Typhimurium D23580 (Prokaryotes > Bacteria > Enterobacteria > Salmonella)
The steps and any description are KEGG's general ones. This genome's genes are matched to them by orthology.
Only part of this genome's gene assignments is listed here.
Class: Metabolism > Amino acid metabolism

Threonine biosynthesis, aspartate => homoserine => threonine (module M00018, complete in this genome)
1) L-Aspartate => 4-Phospho-L-aspartate. ATP + L-Aspartate <=> ADP + 4-Phospho-L-aspartate (R00480, EC 2.7.2.4). Catalysed by aspartate kinase: STMMW_41691; bifunctional aspartokinase / homoserine dehydrogenase 1: STMMW_00011; bifunctional aspartokinase / homoserine dehydrogenase 2: STMMW_40661.
2) 4-Phospho-L-aspartate => L-Aspartate 4-semialdehyde. L-Aspartate 4-semialdehyde + Orthophosphate + NADP+ <=> 4-Phospho-L-aspartate + NADPH + H+ (R02291, EC 1.2.1.11). Catalysed by aspartate-semialdehyde dehydrogenase: STMMW_35281.
3) L-Aspartate 4-semialdehyde <=> L-Homoserine. L-Homoserine + NAD+ <=> L-Aspartate 4-semialdehyde + NADH + H+ (R01773, EC 1.1.1.3). Catalysed by bifunctional aspartokinase / homoserine dehydrogenase 1: STMMW_00011; bifunctional aspartokinase / homoserine dehydrogenase 2: STMMW_40661. Alternatively: L-Homoserine + NADP+ <=> L-Aspartate 4-semialdehyde + NADPH + H+ (R01775, EC 1.1.1.3). Catalysed by bifunctional aspartokinase / homoserine dehydrogenase 1: STMMW_00011; bifunctional aspartokinase / homoserine dehydrogenase 2: STMMW_40661.
4) L-Homoserine => O-Phospho-L-homoserine. ATP + L-Homoserine <=> ADP + O-Phospho-L-homoserine (R01771, EC 2.7.1.39). Catalysed by homoserine kinase: STMMW_00021.
5) O-Phospho-L-homoserine => L-Threonine. O-Phospho-L-homoserine + H2O <=> L-Threonine + Orthophosphate (R01466, EC 4.2.3.1). Catalysed by threonine synthase: STMMW_00031.

Serine biosynthesis, glycerate-3P => serine (module M00020, complete in this genome)
1) 3-Phospho-D-glycerate <=> 3-Phosphonooxypyruvate. 3-Phospho-D-glycerate + NAD+ <=> 3-Phosphonooxypyruvate + NADH + H+ (R01513, EC 1.1.1.95). Catalysed by D-3-phosphoglycerate dehydrogenase / 2-oxoglutarate reductase: STMMW_30221.
2) 3-Phosphonooxypyruvate <=> O-Phospho-L-serine. O-Phospho-L-serine + 2-Oxoglutarate <=> 3-Phosphonooxypyruvate + L-Glutamate (R04173, EC 2.6.1.52). Catalysed by phosphoserine aminotransferase: STMMW_09881.
3) O-Phospho-L-serine => L-Serine. O-Phospho-L-serine + H2O <=> L-Serine + Orthophosphate (R00582, EC 3.1.3.3). Catalysed by phosphoserine phosphatase: STMMW_45211.

Glycine cleavage system (module M00621, complete in this genome)
1) Glycine + Lipoylprotein <=> [Protein]-S8-aminomethyldihydrolipoyllysine + CO2 (R03425, EC 1.4.4.2). Catalysed by glycine cleavage system P protein (glycine dehydrogenase): STMMW_30131.
2) [Protein]-S8-aminomethyldihydrolipoyllysine + Tetrahydrofolate <=> Dihydrolipoylprotein + 5,10-Methylenetetrahydrofolate + Ammonia (R04125, EC 2.1.2.10). Catalysed by glycine cleavage system T protein (aminomethyltransferase): STMMW_30151.
3) Dihydrolipoylprotein => Lipoylprotein. Dihydrolipoylprotein + NAD+ <=> Lipoylprotein + NADH + H+ (R03815, EC 1.8.1.4). Catalysed by dihydrolipoyl dehydrogenase: STMMW_01601.
4) From the substrate of step 2: Glycine + Tetrahydrofolate => Ammonia + 5,10-Methylenetetrahydrofolate. Glycine + Tetrahydrofolate + NAD+ <=> 5,10-Methylenetetrahydrofolate + Ammonia + CO2 + NADH + H+ (R01221, EC 1.4.1.27). Catalysed by glycine cleavage system P protein (glycine dehydrogenase): STMMW_30131; dihydrolipoyl dehydrogenase: STMMW_01601; glycine cleavage system T protein (aminomethyltransferase): STMMW_30151.

Further reactions
Glycine <=> L-Serine. 5,10-Methylenetetrahydrofolate + Glycine + H2O <=> Tetrahydrofolate + L-Serine (R00945, EC 2.1.2.1). Catalysed by glycine hydroxymethyltransferase: STMMW_25721.
L-Serine => Pyruvate. L-Serine <=> Pyruvate + Ammonia (R00220, EC 4.3.1.17, 4.3.1.19). Catalysed by L-serine dehydratase: STMMW_18181, STMMW_22281, STMMW_29341, STMMW_32401; threonine dehydratase: STMMW_32441, STMMW_38801.
L-Threonine <=> Glycine. L-Threonine <=> Glycine + Acetaldehyde (R00751, EC 4.1.2.48). Catalysed by threonine aldolase: STMMW_09471.
Glycine <=> L-2-Amino-3-oxobutanoic acid. Acetyl-CoA + Glycine <=> CoA + L-2-Amino-3-oxobutanoic acid (R00371, EC 2.3.1.29). Catalysed by glycine C-acetyltransferase: STMMW_36981.
Glycine <=> L-Allothreonine. L-Allothreonine <=> Glycine + Acetaldehyde (R06171, EC 4.1.2.48). Catalysed by threonine aldolase: STMMW_09471.
L-Allothreonine => L-2-Amino-3-oxobutanoic acid. L-Allothreonine + NADP+ <=> L-2-Amino-3-oxobutanoic acid + NADPH + H+ (R10851, EC 1.1.1.381). Catalysed by 3-hydroxy acid dehydrogenase / malonic semialdehyde reductase: STMMW_15111.
L-Threonine => 2-Oxobutanoate. L-Threonine <=> 2-Oxobutanoate + Ammonia (R00996, EC 4.3.1.19). Catalysed by threonine dehydratase: STMMW_32441, STMMW_38801.
L-Threonine => L-2-Amino-3-oxobutanoic acid. L-Threonine + NAD+ <=> L-2-Amino-3-oxobutanoic acid + NADH + H+ (R01465, EC 1.1.1.103). Catalysed by threonine 3-dehydrogenase: STMMW_36971.
L-Serine <=> D-Serine (R00589, EC 5.1.1.10). Catalysed by amino-acid racemase: STMMW_29771.
D-Serine <=> Pyruvate. D-Serine <=> Pyruvate + Ammonia (R00221, EC 4.3.1.18). Catalysed by D-serine dehydratase: STMMW_37931.
L-Serine => Phosphatidylserine. CDP-diacylglycerol + L-Serine <=> CMP + Phosphatidylserine (R01800, EC 2.7.8.8). Catalysed by CDP-diacylglycerol---serine O-phosphatidyltransferase: STMMW_26721.
L-Serine => L-Tryptophan. L-Serine + Indoleglycerol phosphate <=> L-Tryptophan + D-Glyceraldehyde 3-phosphate + H2O (R02722, EC 4.2.1.20). Catalysed by tryptophan synthase alpha chain: STMMW_17221; tryptophan synthase beta chain: STMMW_17211.
D-Glycerate <=> Hydroxypyruvate. D-Glycerate + NAD+ <=> Hydroxypyruvate + NADH + H+ (R01388, EC 1.1.1.81). Catalysed by glyoxylate/hydroxypyruvate/2-ketogluconate reductase: STMMW_36361; glyoxylate/hydroxypyruvate reductase: STMMW_11431.
D-Glycerate <=> Hydroxypyruvate. D-Glycerate + NADP+ <=> Hydroxypyruvate + NADPH + H+ (R01392, EC 1.1.1.79, 1.1.1.81). Catalysed by glyoxylate/hydroxypyruvate/2-ketogluconate reductase: STMMW_36361; glyoxylate/hydroxypyruvate reductase: STMMW_11431.
D-Glycerate => 2-Phospho-D-glycerate. D-Glycerate + ATP <=> 2-Phospho-D-glycerate + ADP (R08572, EC 2.7.1.165). Catalysed by glycerate 2-kinase: STMMW_05931, STMMW_29221, STMMW_32471.
2-Phospho-D-glycerate <=> 3-Phospho-D-glycerate (R01518, EC 5.4.2.11, 5.4.2.12). Catalysed by 2,3-bisphosphoglycerate-dependent phosphoglycerate mutase: STMMW_08241; 2,3-bisphosphoglycerate-independent phosphoglycerate mutase: STMMW_36921; 2,3-bisphosphoglycerate-dependent phosphoglycerate mutase: STMMW_45281.

Modules complete in this genome
Serine biosynthesis, glycerate-3P => serine (M00020)
Threonine biosynthesis, aspartate => homoserine => threonine (M00018)
Glycine cleavage system (M00621)
